One subsystem of AGORA2 Cutibacterium acnes HL036PA2, a genome-scale metabolic model of Cutibacterium acnes HL036PA2, version 2.01: 10 reactions and 12 genes.

1. Erythrose 4-phosphate dehydrogenase, EC 1.2.1.72
   D-Erythrose 4-phosphate + Water + Nicotinamide adenine dinucleotide ⇌ 4-Phospho-D-erythronate + 2 proton + Nicotinamide adenine dinucleotide - reduced  (cytosol)
   Genes: 765107.3.2046.peg
   MetaNetX MNXR1822

2. Erythronate 4-phosphate (4per) dehydrogenase, EC 1.1.1.290
   4-Phospho-D-erythronate + Nicotinamide adenine dinucleotide ⇌ proton + Nicotinamide adenine dinucleotide - reduced + 2-Oxo-3-hydroxy-4-phosphobutanoate  (cytosol)
   Genes: 765107.3.1584_4.peg
   MetaNetX MNXR4160

3. O-Phospho-4-hydroxy-L-threonine:2-oxoglutarate aminotransferase, EC 2.6.1.52
   L-glutamate + 2-Oxo-3-hydroxy-4-phosphobutanoate ⇌ 2-Oxoglutarate + O-Phospho-4-hydroxy-L-threonine  (cytosol)
   Genes: 765107.3.576.peg
   MetaNetX MNXR32039

4. 4-Hydroxy-L-threonine synthase, EC 4.2.3.1
   Water + O-Phospho-4-hydroxy-L-threonine → 4-Hydroxy-L-threonine + hydrogenphosphate  (cytosol)
   Genes: HMPREF9605_RS03710 or WP_002529976.1
   MetaNetX MNXR239

5. Pyridoxine biosynthesis glutamine amidotransferase, EC 2.4.2.-
   Glyceraldehyde 3-phosphate + L-glutamine + D-ribulose 5-phosphate(2-) → L-glutamate + 3 Water + proton + hydrogenphosphate + Pyridoxal 5-phosphate  (cytosol)
   Genes: HMPREF9605_RS02285 or HMPREF9605_RS02280
   MetaNetX MNXR79873

6. Pyridoxamine Kinase, EC 2.7.1.35
   ATP + Pyridoxamine → ADP + proton + Pyridoxamine 5-phosphate  (cytosol)
   Genes: (HMPREF9605_RS03565 or WP_002524933.1) or (HMPREF9605_RS03705 or WP_002516845.1)
   Rhea 25107; KEGG R02493; MetaNetX MNXR103357

7. Pyridoxamine 5-Phosphate Oxidase, EC 1.4.3.5
   Water + O2 + Pyridoxamine 5-phosphate → Hydrogen peroxide + Ammonium + Pyridoxal 5-phosphate  (cytosol)
   Genes: WP_002514275.1
   MetaNetX MNXR84084

8. Pyridoxal Kinase, EC 2.7.1.35
   ATP + Pyridoxal → ADP + proton + Pyridoxal 5-phosphate  (cytosol)
   Genes: (HMPREF9605_RS03565 or WP_002524933.1) or (HMPREF9605_RS03705 or WP_002516845.1)
   Rhea 10227; KEGG R00174; MetaNetX MNXR103361

9. Pyridoxine Kinase, EC 2.7.1.35
   ATP + Pyridoxine → ADP + proton + Pyridoxine 5-phosphate  (cytosol)
   Genes: (HMPREF9605_RS03565 or WP_002524933.1) or (HMPREF9605_RS03705 or WP_002516845.1)
   Rhea 25111; KEGG R01909; MetaNetX MNXR103362

10. pyridoxine 5-phosphate oxidase (anaerboic, EC 1.4.3.5
   Nicotinamide adenine dinucleotide + Pyridoxine 5-phosphate → proton + Nicotinamide adenine dinucleotide - reduced + Pyridoxal 5-phosphate  (cytosol)

Subsystem: Vitamin B6 metabolism